One subsystem of Path2Models BMID000000142317, a genome-scale metabolic model of Corynebacterium urealyticum DSM 7111: 2 reactions and 1 gene.
The model assigns no subsystems; reactions are grouped by the KEGG pathway of their KEGG reaction, so a group may be only a fragment of its pathway. Arrows are two-way because the pipeline did not curate directions.

1. 1-hydroxymethylnaphthalene:NAD+ oxidoreductase, EC 1.1.1.1
   H(+) + NADH(2-) + 1-naphthaldehyde ⇌ (1-naphthyl)methanol + NAD(+)  (intracellular)
   Genes: CU7111_1762

2. (2-naphthyl)methanol:NAD+ oxidoreductase, EC 1.1.1.1, 1.1.1.90
   H(+) + NADH(2-) + 2-naphthaldehyde ⇌ (2-naphthyl)methanol + NAD(+)  (intracellular)
   Genes: CU7111_1762

Subsystem: Naphthalene degradation